One subsystem of nies144 (asaldivar93/haematococcus_lacustris), a genome-scale metabolic model of an organism or community that the file does not name: 3 reactions and 2 genes.

- Malonyl-CoA + Palmitoyl-CoA (n-C16:0CoA) -> 3-Oxooctadecanoyl-CoA + CO2 + CoA in the cytoplasm. 3-oxoacyl-CoA synthase (18:0) (EC 2.3.1.199), encoded by GFH26042.1. Rhea 35315; MetaNetX MNXR94939.
- 3-Hydroxyoctadecanoyl-CoA -> H2O + (2E)-Octadecenoyl-CoA in the cytoplasm. 3-hydroxyacyl-CoA dehydratase (18:1(2E)) (EC 4.2.1.134, 4.2.1.17), no gene assigned. MetaNetX MNXR97893.
- H+ + linoleic coenzyme A + NADH + O2 -> 2 H2O + gamma-linolenoyl-CoA + NAD+ in the cytoplasm. Linoleoyl-CoA, hydrogen-donor:oxygen oxidoreductase, encoded by GFH14871.1. MetaNetX MNXR97249.

Subsystem: G_Biosynthesis of unsaturated fatty acids